Path2Models BMID000000140877: Glycine, serine and threonine metabolism
Organism: Legionella pneumophila subsp. pneumophila (strain Philadelphia 1 / ATCC 33152 / DSM 7513)
20 reactions and 20 genes.
The model assigns no subsystems; reactions are grouped by the KEGG pathway of their KEGG reaction, so a group may be only a fragment of its pathway. Arrows are two-way because the pipeline did not curate directions.

- ATP + L-aspartate(1-) ⇌ 4-phosphonato-L-aspartic acid(2-) + ADP in the intracellular. ATP:L-aspartate 4-phosphotransferase (EC 2.7.2.4), encoded by lpg1811.
- H(+) + 4-phosphonato-L-aspartic acid(2-) + NADPH ⇌ L-aspartate 4-semialdehyde + NADP(+) + phosphate in the intracellular. L-Aspartate-4-semialdehyde:NADP+ oxidoreductase (phosphorylating) (EC 1.2.1.11), encoded by lpg2302.
- H2O + betaine aldehyde + NADP(+) ⇌ 2 H(+) + betaine + NADPH in the intracellular. p-Cumic alcohol:NADP+ oxidoreductase (EC 1.2.1.8), encoded by lpg0238.
- H2O + betaine aldehyde + NAD(+) ⇌ 2 H(+) + NADH(2-) + betaine in the intracellular. p-cumic alcohol:NAD+ oxidoreductase (EC 1.2.1.3, 1.2.1.8), encoded by lpg0238.
- H(+) + NADH(2-) + 3-phospho-hydroxypyruvate ⇌ 3-phospho-D-glycerate + NAD(+) in the intracellular. 3-Phospho-D-glycerate:NAD+ 2-oxidoreductase (EC 1.1.1.95), encoded by lpg0242.
- 3-phospho-D-glycerate ⇌ 2-phospho-D-glycerate in the intracellular. 2-Phospho-D-glycerate 2,3-phosphomutase (EC 5.4.2.1, 5.4.2.4), encoded by lpg0501.
- 2 H(+) + NADH(2-) + L-2-amino-3-oxobutanoate ⇌ L-threonine zwitterion + NAD(+) in the intracellular. L-threonine:NAD+ oxidoreductase (EC 1.1.1.103), encoded by lpg0702.
- H(+) + NADH(2-) + lipoylprotein ⇌ dihydrolipoylprotein + NAD(+) in the intracellular. dihydrolipoylprotein:NAD+ oxidoreductase (EC 1.8.1.4), encoded by lpg1502.
- NH4(+) + dihydrolipoylprotein + (6R)-5,10-methylenetetrahydrofolate ⇌ (6S)-5,6,7,8-tetrahydrofolate + S(8)-aminomethyldihydrolipoylprotein in the intracellular. S-aminomethyldihydrolipoylprotein:(6S)-tetrahydrofolate aminomethyltransferase (ammonia-forming) (EC 2.1.2.10), encoded by lpg0118 or lpg0725.
- CO(2) + S(8)-aminomethyldihydrolipoylprotein ⇌ glycine + lipoylprotein in the intracellular. glycine:lipoylprotein oxidoreductase (decarboxylating and acceptor-aminomethylating) (EC 1.4.4.2), encoded by lpg0114 or lpg0116.
- (6R)-5,10-methylenetetrahydrofolate + H2O + glycine ⇌ L-serine + (6S)-5,6,7,8-tetrahydrofolate in the intracellular. 5,10-Methylenetetrahydrofolate:glycine hydroxymethyltransferase (EC 2.1.2.1), encoded by lpg0725 or lpg0118.
- NH4(+) + pyruvate ⇌ L-serine in the intracellular. L-serine ammonia-lyase (EC 4.2.1.13, 4.3.1.15, 4.3.1.17, 4.3.1.19), encoded by lpg0790.
- H(+) + CMP + 3-sn-phosphatidyl-L-serine ⇌ a CDP-diacylglycerol + L-serine in the intracellular. CDP-diacylglycerol:L-serine 3-phosphatidyltransferase (EC 2.7.8.8), encoded by lpg0474.
- H2O + D-glyceraldehyde 3-phosphate + L-tryptophan zwitterion ⇌ L-serine + (1S,2R)-1-C-(indol-3-yl)glycerol 3-phosphate(2-) in the intracellular. L-serine hydro-lyase [adding 1-C-(indol-3-yl)glycerol 3-phosphate; L-tryptophan and glyceraldehyde-3-phosphate-forming] (EC 4.2.1.20), encoded by lpg1304 or lpg1305.
- L-serine + glyoxylate ⇌ glycine + 3-hydroxypyruvate in the intracellular. L-Serine:glyoxylate aminotransferase (EC 2.6.1.45), encoded by lpg0725.
- H(+) + CoA + L-2-amino-3-oxobutanoate ⇌ acetyl-CoA(4-) + glycine in the intracellular. Acetyl-CoA:glycine C-acetyltransferase (EC 2.3.1.29, 2.3.1.37), encoded by lpg0701.
- O-phosphonato-L-homoserine(2-) + H2O ⇌ L-threonine zwitterion + phosphate in the intracellular. O-phospho-L-homoserine phosphate-lyase (adding water;L-threonine-forming) (EC 4.2.3.1, 4.2.99.2), encoded by lpg1643.
- 2-oxoglutarate + O-phospho-L-serine ⇌ 3-phospho-hydroxypyruvate + L-glutamate in the intracellular. 3-Phosphoserine:2-oxoglutarate aminotransferase (EC 2.6.1.52), encoded by lpg1418.
- NH4(+) + hydrogen peroxide + methylglyoxal ⇌ ammonioacetone + H2O + dioxygen in the intracellular. aminoacetone:oxygen oxidoreductase(deaminating) (EC 1.4.3.21, 1.4.3.4), encoded by lpg2910.
- 2 H(+) + 2 reduced ferredoxin + dioxygen + choline ⇌ 2 oxidized ferredoxin + 2 H2O + betaine aldehyde in the intracellular. choline,reduced-ferredoxin:oxygen oxidoreductase (EC 1.14.15.7), encoded by lpg2218.

Genes: lpg0501, lpg2218, lpg0238, lpg0242, lpg1811, lpg1418, lpg0725, lpg0118, lpg1643, lpg0702, lpg0701, lpg2302, lpg0790, lpg0114, lpg0116, lpg2910, lpg1502, lpg0474, lpg1304, lpg1305